One subsystem of 1262751.0 (lanl/friendlyNets), a genome-scale metabolic model of Bacteroides sp. CAG:770: 10 reactions and 6 genes.
The model file names no subsystems; reactions are grouped by the subsystem or pathway that their identifiers have in BiGG, VMH, KEGG or MetaCyc, so a group may be only a fragment of its pathway.

- 6-hydroxymethyl dihydropterin + ATP → AMP + H+ + 2-Amino-4-hydroxy-6-hydroxymethyl-7-8-dihydropteridinediphosphate in the cytosol. ATP:2-amino-4-hydroxy-6-hydroxymethyl-7,8-dihydropteridine 6'-pyrophosphotransferase (EC 2.7.6.3), encoded by CDC63077.1.
- ABEE + 2-Amino-4-hydroxy-6-hydroxymethyl-7-8-dihydropteridinediphosphate → PPi + H+ + Dihydropteroate in the cytosol. 2-amino-4-hydroxy-6-hydroxymethyl-7,8-dihydropteridine-diphosphate:4-aminobenzoate 2-amino-4-hydroxydihydropteridine-6-methenyltransferase (EC 2.5.1.15), encoded by CDC65769.1 or CDC63077.1.
- ABEE + 6-hydroxymethyl dihydropterin ⇌ H2O + Dihydropteroate in the cytosol. 2-amino-4-hydroxy-6-hydroxymethyl-7,8-dihydropteridine:4-aminobenzoate 2-amino-4-hydroxydihydropteridine-6-methenyltransferase (EC 2.5.1.15), encoded by CDC65769.1 or CDC63077.1.
- ATP + L-Glutamate + Dihydropteroate → ADP + Phosphate + H+ + Dihydrofolate in the cytosol. 7,8-dihydropteroate:L-glutamate ligase (ADP-forming) (EC 6.3.2.12, 6.3.2.17), encoded by CDC63294.1 and CDC63294.1.
- H2O + GTP → Formamidopyrimidine nucleoside triphosphate in the cytosol. GTP 8,9-hydrolase (EC 3.5.4.16), encoded by CDC63594.1.
- Formamidopyrimidine nucleoside triphosphate + H2O ⇌ Formate + 2,5-Diaminopyrimidine nucleoside triphosphate + H+ in the cytosol. formamidopyrimidine nucleoside triphosphate amidohydrolase (EC 3.5.4.16), encoded by CDC63594.1.
- 2,5-Diaminopyrimidine nucleoside triphosphate ⇌ 2,5-Diamino-6-(5'-triphosphoryl-3',4'-trihydroxy-2'-oxopentyl)- amino-4-oxopyrimidine in the cytosol. 2,5-Diaminopyrimidine nucleoside triphosphate mutase (EC 3.5.4.16), encoded by CDC63594.1.
- 2,5-Diamino-6-(5'-triphosphoryl-3',4'-trihydroxy-2'-oxopentyl)- amino-4-oxopyrimidine → 7,8-Dihydroneopterin 3'-triphosphate + H2O in the cytosol. 2-Amino-4-hydroxy-6-(erythro-1,2,3-trihydroxypropyl) dihydropteridine triphosphate hydrolase (EC 3.5.4.16), encoded by CDC64757.1 or CDC63594.1.
- ATP + L-Glutamate + Tetrahydrofolate → THF-L-glutamate + ADP + Phosphate + H+ in the cytosol. Tetrahydrofolate:L-glutamate gamma-ligase (ADP-forming) (EC 6.3.2.17), encoded by CDC63294.1.
- Base Q + 2 NADP ⇌ 7-Cyano-7-deazaguanine + 2 NADPH + 3 H+ in the cytosol. 7-aminomethyl-7-carbaguanine:NADP+ oxidoreductase (EC 1.7.1.13), encoded by CDC64998.1.

Genes: CDC65769.1, CDC63077.1, CDC64757.1, CDC63594.1, CDC63294.1, CDC64998.1

Subsystem: Folate biosynthesis